AGORA 1.03 Mycobacterium fortuitum subsp. fortuitum DSM 46621: Purine catabolism
Organism: Mycobacterium fortuitum subsp. fortuitum DSM 46621
13 reactions and 12 genes.

- 5-amino-1-(5-phospho-D-ribosyl)imidazole-4-carboxylate + H+ -> 5-amino-1-(5-phospho-D-ribosyl)imidazole + CO2 in the cytosol. 5aizc decarboxylase, encoded by (g.25575.CDS.1946 and g.25575.CDS.1775) or g.25575.CDS.1946 or g.25575.CDS.1775.
- Adenosine + H2O + H+ -> Inosine + Ammonium in the cytosol. Adenosine Deaminase (EC 3.5.4.4), encoded by g.25575.CDS.2968.
- Inosine + phosphate <-> Hypoxanthine + alpha-D-Ribose 1-phosphate in the cytosol. Purine-Nucleoside Phosphorylase (Inosine) (EC 2.4.2.1, 2.4.2.15), encoded by g.25575.CDS.1930.
- Deoxyinosine + phosphate <-> 2-Deoxy-D-ribose 1-phosphate + Hypoxanthine in the cytosol. Purine-Nucleoside Phosphorylase (Deoxyinosine) (EC 2.4.2.1, 2.4.2.4), encoded by g.25575.CDS.1930.
- 2-deoxyadenosine + phosphate <-> 2-Deoxy-D-ribose 1-phosphate + Adenine in the cytosol. Purine-Nucleoside Phosphorylase (Deoxyadenosine) (EC 2.4.2.1), encoded by g.25575.CDS.1930.
- Deoxyguanosine + phosphate <-> 2-Deoxy-D-ribose 1-phosphate + Guanine in the cytosol. Purine-Nucleoside Phosphorylase (Deoxyguanosine) (EC 2.4.2.1, 2.4.2.4), encoded by g.25575.CDS.1930.
- Guanine + H2O + H+ -> Ammonium + Xanthine in the cytosol. Guanine Deaminase (EC 3.5.4.3), encoded by g.25575.CDS.2618 or g.25575.CDS.2968.
- Diphosphate + Xanthosine 5-phosphate <-> 5-Phospho-alpha-D-ribose 1-diphosphate + Xanthine in the cytosol. Xanthine phosphoribosyltransferase, reversible, encoded by g.25575.CDS.4750.
- H2O + NAD+ + Xanthine -> H+ + NADH + Urate in the cytosol. Xanthine:NAD+ Oxidoreductase, encoded by g.25575.CDS.5573 or g.25575.CDS.5399.
- Guanosine + phosphate <-> Guanine + alpha-D-Ribose 1-phosphate in the cytosol. Purine-Nucleoside Phosphorylase (Guanosine) (EC 2.4.2.1, 2.4.2.15), encoded by g.25575.CDS.1930.
- Adenosine + H2O -> Adenine + D-ribose in the cytosol. adenosine hydrolase (EC 3.2.2.1, 3.2.2.7, 3.2.2.8), encoded by g.25575.CDS.3660 or g.25575.CDS.1045.
- Allantoin + H2O -> allantoate + H+ in the cytosol. allantoinase (EC 3.5.2.5), encoded by g.25575.CDS.3946.
- H2O + Ureidoglycine <-> Ammonium + (-)-Ureidoglycolate in the cytosol. Ureidoglycine aminohydrolase, encoded by g.25575.CDS.2208.

Genes: g.25575.CDS.1946, g.25575.CDS.1775, g.25575.CDS.2968, g.25575.CDS.3660, g.25575.CDS.1045, g.25575.CDS.3946, g.25575.CDS.2618, g.25575.CDS.1930, g.25575.CDS.2208, g.25575.CDS.4750, g.25575.CDS.5573, g.25575.CDS.5399